One subsystem of ArabidopsisCoreModel (ankueken/network_reduction_by_balanced_complexes), a genome-scale metabolic model of Arabidopsis thaliana: 3 reactions and 10 genes.

1. cellulose synthase, EC 2.4.1.12
   H2O, water + UDP-Glucose => Uridine diphosphate + Cellulose, 1 repeat units  (cytosol)
   Genes: CESA1 [AT4G32410] or CESA2 [AT4G39350] or CEV1 [AT5G05170] or CESA4 [AT5G44030] or CESA5 [AT5G09870] or CESA6 [AT5G64740] or IRX3 [AT5G17420] or IRX1 [AT4G18780] or CESA9 [AT2G21770] or CESA10 [AT2G25540]

2. cellulose synthase, EC 2.4.1.12
   UDP-Glucose + Cellulose, 1 repeat units => Uridine diphosphate + Cellulose, 2 repeat units  (cytosol)
   Genes: CESA1 [AT4G32410] or CESA2 [AT4G39350] or CEV1 [AT5G05170] or CESA4 [AT5G44030] or CESA5 [AT5G09870] or CESA6 [AT5G64740] or IRX3 [AT5G17420] or IRX1 [AT4G18780] or CESA9 [AT2G21770] or CESA10 [AT2G25540]

3. cellulose synthase, EC 2.4.1.12
   UDP-Glucose + Cellulose, 2 repeat units => Uridine diphosphate + Cellulose, 3 repeat units  (cytosol)
   Genes: CESA1 [AT4G32410] or CESA2 [AT4G39350] or CEV1 [AT5G05170] or CESA4 [AT5G44030] or CESA5 [AT5G09870] or CESA6 [AT5G64740] or IRX3 [AT5G17420] or IRX1 [AT4G18780] or CESA9 [AT2G21770] or CESA10 [AT2G25540]

Genes: CESA1, CESA2, CEV1, CESA4, CESA5, CESA6, IRX3, IRX1, CESA9, CESA10

Subsystem: cellulose synthesis